1,4-dimethylbenzene degradation to 4-methylbenzoate in an organism or community that the file does not name
Subsystem of MGYG000309618.gff (ParkinsonLab/ChickenGIT_modeling), a genome-scale metabolic model of an organism or community that the file does not name. It holds 8 reactions and 3 genes.

1. 4-hydroxybenzaldehyde:NAD+ oxidoreductase (rxn00957_c0), EC 1.2.1.28
   H2O + NAD + p-Hydroxybenzaldehyde <=> 2 H+ + NADH + 4-Hydroxybenzoate  (cytosol)
   Genes: MGYG000309618_13_11636_13102

2. Benzaldehyde:NAD+ oxidoreductase (rxn01032_c0), EC 1.2.1.28
   H2O + NAD + Benzaldehyde <=> 2 H+ + NADH + Benzoate  (cytosol)
   Genes: MGYG000309618_13_11636_13102

3. Phenylethylalcohol:NAD+ oxidoreductase (rxn01902_c0), EC 1.1.1.1
   NAD + 2-phenylethanol <=> H+ + NADH + alpha-Tolualdehyde  (cytosol)
   Genes: MGYG000309618_13_15826_16908

4. 4-Hydroxyphenylethanol:NAD+ oxidoreductase (rxn02996_c0), EC 1.1.1.1
   NAD + Tyrosol <=> H+ + NADH + 4-Hydroxyphenylacetaldehyde  (cytosol)
   Genes: MGYG000309618_13_15826_16908

5. p-Methylbenzaldehyde:NADP+ oxidoreductase (rxn03601_c0), EC 1.2.1.7
   H2O + NADP + p-Tolualdehyde <=> 2 H+ + NADPH + Toluate  (cytosol)
   Genes: MGYG000309618_13_11636_13102 or MGYG000309618_1_1423_173

6. rxn03934 (rxn03934_c0), EC 1.2.1.7
   H2O + NADP + o-Tolualdehyde <=> 2 H+ + NADPH + o-Toluate  (cytosol)
   Genes: MGYG000309618_13_11636_13102 or MGYG000309618_1_1423_173

7. rxn03935 (rxn03935_c0), EC 1.2.1.7
   H2O + NADP + m-Tolualdehyde <=> 2 H+ + NADPH + m-toluate  (cytosol)
   Genes: MGYG000309618_13_11636_13102 or MGYG000309618_1_1423_173

8. 3-hydroxybenzaldehyde:NAD+ oxidoreductase (rxn07482_c0), EC 1.2.1.28
   H2O + NAD + 3-Hydroxybenzaldehyde <=> 2 H+ + NADH + 3-Hydroxybenzoate  (cytosol)
   Genes: MGYG000309618_13_11636_13102

Genes: MGYG000309618_13_11636_13102, MGYG000309618_13_15826_16908, MGYG000309618_1_1423_173